Organism: Bos taurus
Category: Metabolic
Propagated by homology from PW032835

Summary
A triglyceride (TG, triacylglycerol, TAG, or triacylglyceride) is an ester derived from glycerol and three fatty acids. Triglycerides are the main constituents of body fat in humans and other animals, as well as vegetable fat. They are also present in the blood to enable the bidirectional transference of adipose fat and blood glucose from the liver, and are a major component of human skin oils (Wikipedia). De novo biosynthesis of triglycerides is also known as the phosphatidic acid pathway, and it is mainly associated with the liver and adipose tissue. All membrane-localized enzymes are coloured dark green in the image. First, dihydroxyacetone phosphate (or glycerone phosphate) from glycolysis is used by the cytosolic enzyme glycerol-3-phosphate dehydrogenase [NAD(+)] to synthesize sn-glycerol 3-phosphate. Second, the mitochondrial outer membrane enzyme glycerol-3-phosphate acyltransferase esterifies an acyl-group to the sn-1 position of sn-glycerol 3-phosphate to form 1-acyl-sn-glycerol 3-phosphate (lysophosphatidic acid or LPA). The next three steps are localized to the endoplasmic reticulum membrane. The enzyme 1-acyl-sn-glycerol-3-phosphate acyltransferase converts LPA into phosphatidic acid (1,2-diacyl-sn-glycerol 3-phosphate) by esterifying an acyl-group to the sn-2 position of the glycerol backbone. Next, magnesium-dependent phosphatidate phosphatase catalyzes the conversion of phosphatidic acid into diacylglycerol. Last, the enzyme diacylglycerol O-acyltransferase synthesizes triacylglycerol from diacylglycerol and a fatty acyl-CoA.

Reactions
1. NADH + Dihydroxyacetone phosphate + Hydrogen Ion => NAD + Glycerol 3-phosphate; catalyst: Glycerol-3-phosphate dehydrogenase [NAD(+)], cytoplasmic (GPD1)
2. Decanoyl-CoA + Glycerol 3-phosphate => Coenzyme A + LPA(10:0/0:0); catalyst: Dihydroxyacetone phosphate acyltransferase (GNPAT)
3. Transport: LPA(10:0/0:0) [Mitochondrial Outer Membrane] => LPA(10:0/0:0) [Endoplasmic Reticulum Membrane]
4. Anteisotridecanoyl-CoA + LPA(10:0/0:0) => Coenzyme A + PA(10:0/a-13:0); catalyst: 1-acyl-sn-glycerol-3-phosphate acyltransferase alpha (AGPAT1)
5. PA(10:0/a-13:0) + Water => DG(10:0/a-13:0/0:0) + Phosphate; catalyst: Lipin 1 (LPIN1)
6. Anteisoheptadecanoyl-CoA + DG(10:0/a-13:0/0:0) => Coenzyme A + TG(10:0/a-13:0/a-17:0); catalyst: Diacylglycerol O-acyltransferase 1 (DGAT1)

Linked pathways
Glycolysis via Dihydroxyacetone phosphate

Proteins
Glycerol-3-phosphate dehydrogenase [NAD(+)], cytoplasmic (GPD1, Q5EA88); Dihydroxyacetone phosphate acyltransferase (GNPAT, A4IF87); Lipin 1 (LPIN1, E1BPE8); Diacylglycerol O-acyltransferase 1 (DGAT1, Q8MK44); 1-acyl-sn-glycerol-3-phosphate acyltransferase alpha (AGPAT1, Q95JH2)

Metabolites
Anteisoheptadecanoyl-CoA; Anteisotridecanoyl-CoA; Coenzyme A; DG(10:0/a-13:0/0:0); Decanoyl-CoA; Dihydroxyacetone phosphate; Glycerol 3-phosphate; Hydrogen Ion; LPA(10:0/0:0); NAD; NADH; PA(10:0/a-13:0); Phosphate; TG(10:0/a-13:0/a-17:0); Water

References
PMID 8944226

Pathway: De Novo Triacylglycerol Biosynthesis TG(10:0/a-13:0/a-17:0) (SMP0108768, PW109811)